Lactobacillus paracasei subsp. paracasei CNCM I-4649 (Tjmoutinho/Lactobacillus): Riboflavin metabolism
Organism: Lacticaseibacillus paracasei subsp. paracasei
3 reactions and 2 genes.
The model file names no subsystems; reactions are grouped by the subsystem or pathway that their identifiers have in BiGG, VMH, KEGG or MetaCyc, so a group may be only a fragment of its pathway.

reaction | equation | compartment | EC | gene rule | PMID
rxn00392_c: ATP:riboflavin 5'-phosphotransferase | ATP + Riboflavin <-> ADP + FMN + H+ | cytosol | 2.7.1.26 | 1256211_._3_._peg_._1690 and 1256211_._3_._peg_._1690 | -
rxn00122_c: ATP:FMN adenylyltransferase | ATP + FMN -> PPi + FAD | cytosol | 2.7.7.2 | 1256211_._3_._peg_._1690 and 1256211_._3_._peg_._1690 | -
rxn02475_c: 2,5-Diamino-6-hydroxy-4-(5-phosphoribosylamino)-pyrimidine 2-aminohydrolase | H2O + H+ + 2,5-Diamino-6-(5'-phosphoribosylamino)-4-pyrimidineone -> NH3 + 5-Amino-6--5-phosphoribosylaminouracil | cytosol | 3.5.4.26 | 1256211_._3_._peg_._936 | -

Genes: 1256211_._3_._peg_._1690, 1256211_._3_._peg_._936